Nucleotide sugar metabolism in Streptococcus agalactiae BSU96
Subsystem of AGORA2 Streptococcus agalactiae BSU96, a genome-scale metabolic model of Streptococcus agalactiae BSU96, version 2.01. It holds 4 reactions and 9 genes.

1. CDP-3,6-dideoxy-D-glucose 2-epimerase (DDOGE)
   CDP-3,6-dideoxy-D-glucose ⇌ CDP-3,6-dideoxy-D-mannose  (cytosol)
   Genes: SAG0105_RS112905 or WP_000717640.1

2. Glucose-1-Phosphate Thymidylyltransferase (G1PTT), EC 2.7.7.24
   dTTP + D-Glucose 1-phosphate + H+ → dTDP-glucose(2-) + Diphosphate  (cytosol)
   Genes: SAG0105_RS0110990 or WP_000676114.1

3. DTDPglucose 4, 6-Dehydratase (TDPGDH), EC 4.2.1.46
   dTDP-glucose(2-) → dTDP-4-dehydro-6-deoxy-alpha-D-glucose(2-) + H2O  (cytosol)
   Genes: WP_000134275.1 or SAG0105_RS115690 or SAG0105_RS113620

4. ATP:D-ribose-5-phosphate 1-phosphotransferase (R5PPT)
   ATP + alpha-D-Ribose 5-phosphate ⇌ ADP + H+ + D-Ribose 1,5-bisphosphate  (cytosol)
   Genes: SAG0105_RS112510 or QOR44_RS05390

Genes: SAG0105_RS112905, WP_000717640.1, SAG0105_RS0110990, WP_000676114.1, SAG0105_RS112510, QOR44_RS05390, WP_000134275.1, SAG0105_RS115690, SAG0105_RS113620